blankName (SysBioChalmers/Yarrowia_Multifactor): genome-scale metabolic model of Yarrowia lipolytica CLIB122
File eciYali2.xml in the GitHub repository SysBioChalmers/Yarrowia_Multifactor.
This file was generated using the exportModel function in RAVEN Toolbox 2 and OutputSBML in libSBML

The model has 3964 reactions, 2583 metabolites and 905 genes. Metabolites by compartment: cytoplasm 1474, mitochondrion 283, extracellular 160, peroxisome 126, endoplasmic reticulum membrane 110, endoplasmic reticulum 87, lipid particle 86, Golgi 61, cell envelope 53, mitochondrial membrane 47, nucleus 45, vacuole 18, vacuolar membrane 17, Golgi membrane 16.

Subsystems (reactions, genes):
- Reactions with no subsystem: 1000, 894
- Transport, extracellular: 246, 0
- Transport, mitochondrion: 157, 0
- Exchange: 151, 1
- Purine metabolism: 134, 56
- Fatty acid degradation: 127, 16
- Transport, ER membrane: 108, 0
- Pyrimidine metabolism: 105, 31
- Sphingolipid metabolism: 89, 11
- Transport, ER to Golgi: 80, 0
- Inositol phosphate metabolism: 79, 27
- Transport, peroxisome: 74, 0
- Alkane metabolism: 71, 15
- Glycerophospholipid metabolism: 68, 28
- Transport, nucleus: 60, 0
- Transport, lipid particle: 56, 0
- Terpenoid backbone biosynthesis: 55, 9
- Steroid biosynthesis: 54, 18
- Fatty acid elongation: 48, 13
- Transport, ER membrane to lipid particle: 48, 0
- Arginine and proline metabolism: 47, 28
- Fatty acid metabolism: 44, 15
- Glycolysis/Gluconeogenesis: 42, 27
- Transport, envelope: 42, 0
- Glycerolipid metabolism: 41, 25
- Transport, ER: 40, 0
- Glycine, serine and threonine metabolism: 39, 23
- Phenylalanine, tyrosine and tryptophan biosynthesis: 38, 18
- Valine, leucine and isoleucine biosynthesis: 31, 13
- Glyoxylate and dicarboxylate metabolism: 30, 16
- One carbon pool by folate: 29, 11
- Aminoacyl-tRNA biosynthesis: 29, 26
- Nicotinate and nicotinamide metabolism: 28, 15
- Citrate cycle (TCA cycle): 27, 22
- Cysteine and methionine metabolism: 26, 19
- Fatty acid biosynthesis: 25, 9
- Transport, vacuole: 24, 3
- Pentose and glucuronate interconversions: 23, 14
- Amino sugar and nucleotide sugar metabolism: 22, 16
- Alanine, aspartate and glutamate metabolism: 22, 10
- Transport, ER membrane to cell envelope: 22, 0
- Pyruvate metabolism: 20, 15
- Model specific: 19, 0
- Pentose phosphate pathway: 18, 11
- Lysine biosynthesis: 18, 10
- Transport, mitochondrial membrane: 18, 0
- Folate biosynthesis: 17, 9
- Starch and sucrose metabolism: 17, 19
- Glutathione metabolism: 17, 11
- Glycosylphosphatidylinositol (GPI)-anchor biosynthesis: 16, 9
- Fructose and mannose metabolism: 16, 10
- Transport, vacuolar membrane: 14, 0
- Transport, ER membrane to vacuolar membrane: 14, 0
- Methane metabolism: 14, 12
- Porphyrin and chlorophyll metabolism: 13, 14
- Oxidative phosphorylation: 13, 41
- Tryptophan metabolism: 12, 8
- Pantothenate and CoA biosynthesis: 12, 11
- Transport, Golgi membrane: 12, 0
- Transport, mitochondrion to mitochondrial membrane: 12, 0
- Arachidonic acid metabolism: 12, 1
- Riboflavin metabolism: 11, 9
- Ubiquinone and other terpenoid-quinone biosynthesis: 11, 10
- Transport, Golgi: 10, 0
- N-Glycan biosynthesis: 10, 10
- Histidine metabolism: 10, 8
- Galactose metabolism: 9, 5
- Thiamine metabolism: 9, 4
- Transport, ER membrane to Golgi membrane: 9, 0
- Sulfur metabolism: 8, 10
- Transport, ER membrane to mitochondrial membrane: 8, 0
- Vitamin B6 metabolism: 7, 3
- Transport, ER to ER membrane: 7, 0
- Propanoate metabolism: 6, 5
- Biotin metabolism: 6, 3
- Valine, leucine and isoleucine degradation: 6, 6
- Nitrogen metabolism: 5, 0
- Synthesis and degradation of ketone bodies: 5, 2
- ATPase: 4, 14
- beta-Alanine metabolism: 4, 4
- Thioredoxin: 4, 5
- Exchange and demand reactions: 4, 0
- Lysine degradation: 4, 3
- Butanoate metabolism: 3, 3
- Phenylalanine metabolism: 3, 3
- Fatty acid desaturation: 2, 1
- Transport, ER membrane to nucleus: 2, 0
- C5-branched dibasic acid metabolism: 2, 2
- Carbon metabolism: 2, 1
- Transport between pe and c: 2, 0
- Taurine and hypotaurine metabolism: 1, 1
- Polyprenyl biosynthesis: 1, 1
- Transport, golgi: 1, 0
- Maintenance: 1, 1
- Diphtamide biosynthesis: 1, 1
- Cysteine and methionine metabolism, one carbon pool by folate: 1, 1

Biomass reaction biomass pseudoreaction: 24.3031 ATP + protein + lipids + carbohydrate + DNA + RNA + ion + 24.3031 H2O => 24.3031 H+_p+1 + biomass + 24.3031 ADP + 24.3031 phosphate